glycogen biosynthesis I (from ADP-D-Glucose) in an organism or community that the file does not name
Subsystem of B_producta (DriesClose/Validation-PaRMMoSaHN), a genome-scale metabolic model of an organism or community that the file does not name. It holds 10 reactions and 10 genes.

- ATP + Glucose-1-phosphate <-> PPi + ADPglucose in the cytosol. ATP:alpha-D-glucose-1-phosphate adenylyltransferase (EC 2.7.7.27), encoded by OCPOBL_22155 or OCPOBL_22160.
- ADPglucose + glycogen(n-1) -> ADP + Glycogen in the cytosol. glycogen synthase (ADPGlc) (EC 2.4.1.21), encoded by OCPOBL_03640.
- Amylose <-> Glycogen in the cytosol. 1,4-alpha-glucan branching enzyme (EC 2.4.1.18), encoded by OCPOBL_04075 or OCPOBL_17910.
- Glucose-1-phosphate <-> D-glucose-6-phosphate in the cytosol. alpha-D-Glucose 1-phosphate 1,6-phosphomutase (EC 5.4.2.2, 2.7.5.1), encoded by OCPOBL_10225 or OCPOBL_27565.
- Ribose 1-phosphate <-> ribose-5-phosphate in the cytosol. D-Ribose 1,5-phosphomutase (EC 5.4.2.7, 2.7.5.6), encoded by OCPOBL_01115 or OCPOBL_10225 or OCPOBL_11070 or OCPOBL_15870 or OCPOBL_27565.
- alpha-D-Hexose 1-phosphate <-> alpha-D-Hexose 6-phosphate in the cytosol. alpha-D-Hexose 1-phosphate 1,6-phosphomutase (EC 5.4.2.2, 2.7.5.1), encoded by OCPOBL_10225 or OCPOBL_27565.
- branching glycogen -> Glycogen in the cytosol. 1,4-alpha-glucan branching enzyme (glycogen -> bglycogen) (EC 2.4.1.18), encoded by OCPOBL_04075 or OCPOBL_17910.
- Glucose-1-phosphate <-> beta-D-Glucose 6-phosphate in the cytosol. alpha-D-glucose 1,6-phosphomutase (EC 5.4.2.2, 2.7.5.1), encoded by OCPOBL_10225 or OCPOBL_27565.
- Ribose 1-phosphate <-> alpha-D-Ribose 5-phosphate in the cytosol. D-Ribose 1,5-phosphomutase (EC 5.4.2.7, 2.7.5.6), encoded by OCPOBL_01115 or OCPOBL_10225 or OCPOBL_11070 or OCPOBL_15870 or OCPOBL_27565.
- H2O + 4 ATP + 4 Glucose-1-phosphate -> 4 PPi + 4 ADP + glycogen(n-1) in the cytosol. rxn90051_c0 (EC 2.4.1.21), encoded by OCPOBL_03640.

Genes: OCPOBL_22155, OCPOBL_22160, OCPOBL_10225, OCPOBL_27565, OCPOBL_01115, OCPOBL_11070, OCPOBL_15870, OCPOBL_04075, OCPOBL_17910, OCPOBL_03640